One subsystem of Path2Models BMID000000140502, a genome-scale metabolic model of Streptococcus thermophilus (strain ATCC BAA-491 / LMD-9): 4 reactions and 10 genes.
The model assigns no subsystems; reactions are grouped by the KEGG pathway of their KEGG reaction, so a group may be only a fragment of its pathway. Arrows are two-way because the pipeline did not curate directions.

1. O3-acetyl-L-serine:hydrogen-sulfide 2-amino-2-carboxyethyltransferase, EC 2.5.1.47, 2.5.1.49, 2.5.1.65, 4.2.99.8
   acetate + L-cysteine zwitterion ⇌ O-acetyl-L-serine zwitterion + hydrogen sulfide  (intracellular)
   Genes: STER_0404 or STER_0885 or MetaCyc_GJ9F_404_MONOMER or MetaCyc_GJ9F_885_MONOMER

2. acetyl-CoA:L-serine O-acetyltransferase, EC 2.3.1.30
   CoA + O-acetyl-L-serine zwitterion ⇌ acetyl-CoA(4-) + L-serine  (intracellular)
   Genes: STER_0116 or STER_0887 or MetaCyc_GJ9F_116_MONOMER or MetaCyc_GJ9F_887_MONOMER

3. O4-succinyl-L-homoserine:hydrogen sulfide S-(3-amino-3-carboxypropyl)transferase, EC 2.5.1.-, 2.5.1.48, 4.2.99.9
   O-succinyl-L-homoserinate(1-) + hydrogen sulfide ⇌ homocysteine zwitterion + succinate(2-)  (intracellular)
   Genes: STER_0390

4. Succinyl-CoA:L-homoserine O-succinyltransferase, EC 2.3.1.46
   CoA + O-succinyl-L-homoserinate(1-) ⇌ L-homoserine zwitterion + succinyl-CoA(5-)  (intracellular)
   Genes: STER_1189

Subsystem: Sulfur metabolism